Generated from the BioCyc Pathway/Genome Database Methylococcus capsulatus Bath (xinlia/BuildGEM): homolactic fermentation
Organism: an organism or community that the file does not name
6 reactions and 8 genes.
The model file names no subsystems; reactions are grouped by the subsystem or pathway that their identifiers have in BiGG, VMH, KEGG or MetaCyc, so a group may be only a fragment of its pathway.

1. ATP:pyruvate O2-phosphotransferase, EC 2.7.1.40
   H+ + phosphoenolpyruvate + ADP -> pyruvate + ATP  (CCO-CYTOSOL)
   Genes: MCA2886 or MCA2597
   Rhea 18157; KEGG R00200

2. 1,6-Diphosphofructose aldolase, EC 4.1.2.13
   beta-D-fructofuranose 1,6-bisphosphate <-> glycerone phosphate + D-glyceraldehyde 3-phosphate  (CCO-CYTOSOL)
   Genes: MCA3047 or MCA3041
   Rhea 14732; KEGG R01068

3. D-Glyceraldehyde-3-phosphate ketol-isomerase, EC 5.3.1.1
   D-glyceraldehyde 3-phosphate <-> glycerone phosphate  (CCO-CYTOSOL)
   Genes: MCA0674
   Rhea 18588; KEGG R01015

4. D-Glyceraldehyde-3-phosphate:NAD+ oxidoreductase(phosphorylating), EC 1.2.1.12
   D-glyceraldehyde 3-phosphate + phosphate + NAD+ <-> H+ + 3-phospho-D-glyceroyl phosphate + NADH  (CCO-CYTOSOL)
   Genes: MCA2598
   Rhea 10303; KEGG R01061

5. ATP:3-phospho-D-glycerate 1-phosphotransferase, EC 2.7.2.3
   3-phospho-D-glycerate + ATP <-> 3-phospho-D-glyceroyl phosphate + ADP  (CCO-CYTOSOL)
   Genes: MCA2021
   Rhea 14804; KEGG R01512

6. beta-D-Glucose 6-phosphate ketol-isomerase, EC 5.3.1.9
   alpha-D-glucose 6-phosphate <-> beta-D-fructofuranose 6-phosphate  (CCO-CYTOSOL)
   Genes: MCA1247
   Rhea 11819; KEGG R00771

Genes: MCA2598, MCA2886, MCA2597, MCA3047, MCA3041, MCA2021, MCA1247, MCA0674